One subsystem of Model Exported from COBRA Toolbox (emilpaulitz/PCM), a genome-scale metabolic model of an organism or community that the file does not name: 5 reactions and 3 genes.

reaction | equation | compartment | EC | gene rule | PMID
D-glyceraldehyde-3-phosphate aldose-ketose-isomerase | Glyceraldehyde 3-phosphate ⇌ Dihydroxyacetone phosphate | chloroplast | 5.3.1.1 | KI387_013201 or lcl_JAHRHJ020000009.1_prot_KAH9301618.1_1729 | -
1D-myo-inositol 1-phosphate phosphohydrolase | H2O, water + Inositol 1-phosphate → Orthophosphate + 2 H+, proton + myo-Inositol | chloroplast | 3.1.3.25 | KI387_020821 | -
ATP:1D-myo-inositol 3-phosphotransferase; | Adenosine 5-triphosphate + H+, proton + myo-Inositol → Adenosine 5-diphosphate + 1D-myo-Inositol 3-phosphate | chloroplast | 2.7.1.64 | unknown gene | -
1D-myo-inositol 3-phosphate phosphohydrolase | H2O, water + 1D-myo-Inositol 3-phosphate → Orthophosphate + 2 H+, proton + myo-Inositol | chloroplast | 3.1.3.25 | KI387_020821 | -
1D-myo-inositol 4-phosphate phosphohydrolase | H2O, water + myo-Inositol 4-phosphate → Orthophosphate + 2 H+, proton + myo-Inositol | chloroplast | 3.1.3.25 | KI387_020821 | -

Genes: KI387_013201, lcl_JAHRHJ020000009.1_prot_KAH9301618.1_1729, KI387_020821

Subsystem: Inositol phosphate metabolism